Selenocompound metabolism in Gardnerella vaginalis
Subsystem of 2702.481 (emmamglass/bacterialvaginosis_interactions), a genome-scale metabolic model of Gardnerella vaginalis. It holds 4 reactions and 11 genes.
The model file names no subsystems; reactions are grouped by the subsystem or pathway that their identifiers have in BiGG, VMH, KEGG or MetaCyc, so a group may be only a fragment of its pathway.
Gene identifiers with a prefix, such as psyh:D0S48_18060, appear to be sequence matches in KEGG and can belong to other species.

1. Hydrogen selenide:NADP+ oxidoreductase, EC 1.8.1.-, 1.8.1.9
   Selenite + 3 NADPH + 4 H+ <=> Selenide + 3 H2O + 3 NADP  (cytosol)
   Genes: psyh:D0S48_18060 or tsm:ASU32_13775 or cmr:Cycma_1744 or gvg:HMPREF0421_20118

2. methaneselenol:NADP+ oxidoreductase, EC 1.8.1.9
   Methylselenic acid + 2 NADPH + 3 H+ <=> Methaneselenol + 2 H2O + 2 NADP  (cytosol)
   Genes: psyh:D0S48_18060 or tsm:ASU32_13775 or cmr:Cycma_1744 or gvg:HMPREF0421_20118

3. ATP:selenate adenylyltransferase, EC 2.7.7.4
   Selenate + ATP <=> PPi + Adenylylselenate  (cytosol)
   Genes: rpe:RPE_1761 or abq:ABAZ39_06030 or gak:X907_0578 or azt:TSH58p_03810 or pmob:HG718_01310

4. 5-methyltetrahydropteroyltri-L-glutamate:L-selenohomocysteine Se-methyltransferase, EC 2.1.1.13, 2.1.1.14
   5-Methyltetrahydropteroyltri-L-glutamate + Selenohomocysteine <=> Selenomethionine + Tetrahydropteroyltri-L-glutamate  (cytosol)
   Genes: gvh:HMPREF9231_0819 or daa:AKL17_2636